filtered-Reactions.tbl (DriesClose/Validation-PaRMMoSaHN): dimethyl sulfide biosynthesis from methionine
Organism: an organism or community that the file does not name
4 reactions and 3 genes.

1. L-methionine methanethiol-lyase (deaminating;2-oxobutanoate-forming), EC 4.4.1.11
   H2O + L-Methionine => NH3 + MTTL + 2-Oxobutyrate  (cytosol)
   Genes: KMAKEL_01360 or KMAKEL_02960 or KMAKEL_12675

2. Selenomethionine methanethiol-lyase (deaminating), EC 4.4.1.11
   H2O + Selenomethionine <=> NH3 + 2-Oxobutyrate + Methaneselenol  (cytosol)
   Genes: KMAKEL_01360 or KMAKEL_02960 or KMAKEL_12675

3. L-methionine methanethiol-lyase, EC 4.4.1.11
   L-Methionine <=> MTTL + 2-Aminobut-2-enoate  (cytosol)
   Genes: KMAKEL_01360 or KMAKEL_02960 or KMAKEL_12675

4. 2-Aminobut-2-enoate aminohydrolase (spontaneous), EC 4.4.1.2
   H2O + 2-Aminobut-2-enoate => NH3 + 2-Oxobutyrate  (cytosol)
   Genes: KMAKEL_01360 or KMAKEL_02960 or KMAKEL_12675

Genes: KMAKEL_01360, KMAKEL_02960, KMAKEL_12675